AGORA2 Salmonella enterica subsp enterica serovar Enteritidis str LA5: Plant polysaccharide degradation
Organism: Salmonella enterica subsp enterica serovar Enteritidis str LA5
6 reactions and 4 genes.

1. UDP-apiose:apigenin 7-O-beta-D-glucoside 2-O-beta-D-apiofuranosyltransferase (ABGAFT)
   Apigenin 7-O-beta-D-glucoside + UDP-apiose <=> Apigenin 7-O-[beta-D-apiosyl-(1->2)-beta-D-glucoside] + H+ + UDP  (cytosol)
   Genes: SELA5_RS16065

2. arabinotriose arabinosidase, periplasmatic (ARABASE3epp)
   Arabinotriose + 2 H2O => 3 L-arabinose  (periplasm)

3. ATP:L-arabinose 1-phosphotransferase (ARABPT)
   L-arabinose + ATP <=> ADP + beta-L-Arabinose 1-phosphate  (cytosol)
   Genes: WP_000143967.1 or SELA5_RS11445

4. a-galactosidase (melibiose) (GALS3), EC 3.2.1.22
   H2O + Melibiose => D-Galactose + D-glucose  (cytosol)
   Genes: SELA5_RS12695
   MetaNetX MNXR93706

5. a-galactosidase (stachyose) (STYSGH), EC 3.2.1.22
   H2O + Stachyose <=> D-Galactose + Raffinose  (cytosol)
   Genes: SELA5_RS12695
   MetaNetX MNXR35877

6. Raffinose galactohydrolase (RAFGH), EC 3.2.1.22
   H2O + Raffinose => D-Galactose + Sucrose  (cytosol)
   Genes: SELA5_RS12695
   MetaNetX MNXR32322

Genes: SELA5_RS16065, WP_000143967.1, SELA5_RS11445, SELA5_RS12695